One subsystem of Path2Models BMID000000142817, a genome-scale metabolic model of Helicobacter pylori Rif2: 1 reaction and 1 gene.
The model assigns no subsystems; reactions are grouped by the KEGG pathway of their KEGG reaction, so a group may be only a fragment of its pathway. Arrows are two-way because the pipeline did not curate directions.

reaction | equation | compartment | EC | gene rule | PMID
butanoyl-CoA:acetyl-CoA C-butanoyltransferase | CoA + 3-oxohexanoyl-CoA ⇌ acetyl-CoA(4-) + butanoyl-CoA | intracellular | 2.3.1.155, 2.3.1.16, 2.3.1.9 | C730_03560 | -

Subsystem: Fatty acid elongation